Cardiolipin Biosynthesis CL(14:0/16:0/20:5(5Z,8Z,11Z,14Z,17Z)/18:0) (SMP0199901, PW201594)

Organism: Homo sapiens
Category: Metabolite Pathway / Metabolic

Reactions among these elements
1. Dihydroxyacetone phosphate + NADH => Glycerol 3-phosphate + NAD; catalyst: Glycerol-3-phosphate dehydrogenase [NAD(+)], cytoplasmic (GPD1)
2. CDP-DG(14:0/16:0) + Glycerol 3-phosphate => PGP(14:0/16:0) + Cytidine monophosphate; catalyst: CDP-diacylglycerol--glycerol-3-phosphate 3-phosphatidyltransferase, mitochondrial
3. Tetradecanoyl-CoA  + Glycerol 3-phosphate => Coenzyme A + LysoPA(14:0/0:0); catalyst: Glycerol-3-phosphate acyltransferase (GPAM), glycerol-3-phosphate acyltransferase

Proteins
Glycerol-3-phosphate dehydrogenase [NAD(+)], cytoplasmic (GPD1, P21695); 1-Acyl-sn-glycerol-3-phosphate acyltransferase epsilon (AGPAT5, Q9NUQ2); Phosphatidate cytidylyltransferase 2 (CDS2, O95674); CDP-diacylglycerol--glycerol-3-phosphate 3-phosphatidyltransferase, mitochondrial (PGS1, Q32NB8); Phosphatidylglycerophosphatase and protein-tyrosine phosphatase 1 (PTPMT1, Q8WUK0); Cardiolipin synthase (CRLS1, Q9UJA2); Glycerol-3-phosphate acyltransferase

Genes in the diagram
GPAM

Metabolites
CDP-DG(14:0/16:0); Coenzyme A; Cytidine monophosphate; Cytidine triphosphate; Dihydroxyacetone phosphate; Glycerol 3-phosphate; Hydrogen Ion; LysoPA(14:0/0:0); NAD; NADH; PA(14:0/16:0); PG(16:0/16:0); PGP(14:0/16:0); Phosphate; Pyrophosphate; Tetradecanoyl-CoA ; Water

Description
Cardiolipin (CL) is an important component of the inner mitochondrial membrane where it constitutes about 20% of the total lipid composition. It is essential for the optimal function of numerous enzymes that are involved in mitochondrial energy metabolism (Wikipedia). Cardiolipin biosynthesis occurs mainly in the mitochondria, but there also exists an alternative synthesis route for CDP-diacylglycerol that takes place in the endoplasmic reticulum. This second route may supplement this pathway. All membrane-localized enzymes are coloured dark green in the image. First, dihydroxyacetone phosphate (or glycerone phosphate) from glycolysis is used by the cytosolic enzyme glycerol-3-phosphate dehydrogenase [NAD(+)] to synthesize sn-glycerol 3-phosphate. Second, the mitochondrial outer membrane enzyme glycerol-3-phosphate acyltransferase esterifies an acyl-group to the sn-1 position of sn-glycerol 3-phosphate to form 1-acyl-sn-glycerol 3-phosphate (lysophosphatidic acid or LPA). Third, the enzyme 1-acyl-sn-glycerol-3-phosphate acyltransferase converts LPA into phosphatidic acid (PA or 1,2-diacyl-sn-glycerol 3-phosphate) by esterifying an acyl-group to the sn-2 position of the glycerol backbone. PA is then transferred to the inner mitochondrial membrane to continue cardiolipin synthesis. Fourth, magnesium-dependent phosphatidate cytidylyltransferase catalyzes the conversion of PA into CDP-diacylglycerol. Fifth, CDP-diacylglycerol--glycerol-3-phosphate 3-phosphatidyltransferase synthesizes phosphatidylglycerophosphate (PGP). Sixth, phosphatidylglycerophosphatase and protein-tyrosine phosphatase dephosphorylates PGP to form phosphatidylglycerol (PG). Last, cardiolipin synthase catalyzes the synthesis of cardiolipin by transferring a phosphatidyl group from a second CDP-diacylglycerol to PG. It requires a divalent metal cation cofactor.

References
PMID 16678169, PMID 21173190, PMID 22409430, PMID 16460752, PMID 24549054, PMID 7772607, PMID 14702039, PMID 17974005